A KEGG organism pathway
Organism: Streptomyces sp. 769 (Prokaryotes > Bacteria > Actinomycetota > Streptomyces)
Projected from a reference pathway through KEGG orthologs, so not all of it need apply to this organism.

Genes:
- GZL_04371: endonuclease III [K10773; EC 3.2.2.-, 4.2.99.18]
- GZL_07562: uracil-DNA glycosylase [K03648; EC 3.2.2.27]
- GZL_01702: uracil-DNA glycosylase [K03648; EC 3.2.2.27]
- GZL_04230: A/G-specific adenine glycosylase [K03575; EC 3.2.2.31]
- GZL_06720: 3-methyladenine DNA glycosylase [K03652; EC 3.2.2.21]
- GZL_03163: formamidopyrimidine-DNA glycosylase [K10563; EC 3.2.2.23, 4.2.99.18]
- GZL_02999: DNA-(apurinic or apyrimidinic site) lyase [K05522; EC 3.2.2.-, 4.2.99.18]
- GZL_05782: DNA glycosylase/AP lyase C H2TH DNA-binding protein [K05522; EC 3.2.2.-, 4.2.99.18]
- GZL_02339: transcriptional regulator C AraC family protein [K13529; EC 3.2.2.21]
- GZL_01284: transcriptional regulator C AraC family [K13529; EC 3.2.2.21]
- GZL_03565: DNA-3-methyladenine glycosylase I [K01246; EC 3.2.2.20]
- GZL_01444: G/U mismatch-specific DNA glycosylase [K03649; EC 3.2.2.28]
- GZL_01184: Uracil-DNA glycosylase superfamily [K21929; EC 3.2.2.27]
- GZL_05281: exodeoxyribonuclease III [K01142; EC 3.1.11.2]
- GZL_02575: exodeoxyribonuclease III Xth [K01142; EC 3.1.11.2]
- GZL_06404: apurinic endonuclease Apn1 [K01151; EC 3.1.21.2]
- GZL_06535: DNA polymerase I [K02335; EC 2.7.7.7]
- GZL_03250: DNA ligase C NAD-dependent [K01972; EC 6.5.1.2]

Name of this pathway: Base excision repair - Streptomyces sp. 769
KEGG pathway stre03410
Class: Genetic Information Processing > Replication and repair

Base excision repair (BER) is the predominant DNA damage repair pathway for the processing of small base lesions, derived from oxidation and alkylation damages. BER is normally defined as DNA repair initiated by lesion-specific DNA glycosylases and completed by either of the two sub-pathways: short-patch BER where only one nucleotide is replaced and long-patch BER where 2-13 nucleotides are replaced. Each sub-pathway of BER relies on the formation of protein complexes that assemble at the site of the DNA lesion and facilitate repair in a coordinated fashion. This process of complex formation appears to provide an increase in specificity and efficiency to the BER pathway, thereby facilitating the maintenance of genome integrity by preventing the accumulation of highly toxic repair intermediates.
